# Citrate Lyase Activation (SMP0646028)

Organism: Escherichia sp. 4_1_40B
Category: Metabolite Pathway / Metabolic
Propagated by homology from SMP0002087

## Summary
The citrate lyase activation starts with a 3-dephospho-CoA reacting with ATP and a hydrogen ion through a triphosphoribosyl-dephospho-CoA synthase resulting in a adenine and a 2'-(5'-triphospho-alpha-D-ribosyl)-3'-dephospho-CoA. The latter compound in turn reacts with with a citrate lyase acyl-carrier protein through a apo-citrate lyase phosphoribosyl-dephospho-CoA transferase resulting in the release of a pyrophosphate and a hydrogen ion and a holo citrate lyase acyl-carrier protein.This protein complex can either react with a hydrogen ion and a acetate resulting in the release of a water and an acetyl-holo citrate lyase acyl-carrier protein. The holo acyl-carrier protein creacts with an ATP and an acetate through a citrate lyase synthase resulting in the release of an AMP, a pyrophosphate and an acetyl-holo citrate lyase acyl-ccarrier protein. The holo citrate lyase acyl-carrier protein can also interact with an S-acetyl phosphopantethiene resulting in the release of a 4-phosphopantethiene and an acetyl-holo citrate lyase acyl-carrier protein.